Nucleotide metabolism - Psychrobacter sp. YP14
KEGG pathway psyy01232
Organism: Psychrobacter sp. YP14 (Prokaryotes > Bacteria > other Gammaproteobacteria > Psychrobacter)
Genes are placed on KEGG's reference pathway by orthology. The organism may not use every step.
Class: Pathway map

## Deoxyribonucleotide biosynthesis, ADP/GDP/CDP/UDP => dATP/dGTP/dCTP/dUTP (module M00053, complete in this genome)
1. ADP => dADP. dADP + Thioredoxin disulfide + H2O <=> Thioredoxin + ADP (R02017, EC 1.17.4.1). Catalysed by ribonucleoside-diphosphate reductase alpha chain: DLE54_07275; ribonucleoside-diphosphate reductase beta chain: DLE54_07280.
2. dADP <=> dATP. ATP + dADP <=> ADP + dATP (R01137, EC 2.7.4.6). Catalysed by nucleoside-diphosphate kinase: DLE54_08980.
3. New starting compound: GDP => dGDP. dGDP + Thioredoxin disulfide + H2O <=> GDP + Thioredoxin (R02019, EC 1.17.4.1). Catalysed by ribonucleoside-diphosphate reductase alpha chain: DLE54_07275; ribonucleoside-diphosphate reductase beta chain: DLE54_07280.
4. dGDP <=> dGTP. ATP + dGDP <=> ADP + dGTP (R01857, EC 2.7.4.6). Catalysed by nucleoside-diphosphate kinase: DLE54_08980.
5. New starting compound: CDP => dCDP. dCDP + Thioredoxin disulfide + H2O <=> Thioredoxin + CDP (R02024, EC 1.17.4.1). Catalysed by ribonucleoside-diphosphate reductase alpha chain: DLE54_07275; ribonucleoside-diphosphate reductase beta chain: DLE54_07280.
6. dCDP <=> dCTP. ATP + dCDP <=> ADP + dCTP (R02326, EC 2.7.4.6). Catalysed by nucleoside-diphosphate kinase: DLE54_08980.
7. New starting compound: UDP <=> dUDP. dUDP + Thioredoxin disulfide + H2O <=> Thioredoxin + UDP (R02018, EC 1.17.4.1). Catalysed by ribonucleoside-diphosphate reductase alpha chain: DLE54_07275; ribonucleoside-diphosphate reductase beta chain: DLE54_07280.
8. dUDP <=> dUTP. ATP + dUDP <=> ADP + dUTP (R02331, EC 2.7.4.6). Catalysed by nucleoside-diphosphate kinase: DLE54_08980.

## Pyrimidine deoxyribonucleotide biosynthesis, UDP => dTTP (module M00938, complete in this genome)
1. UDP <=> dUDP. Reaction R02018 (DLE54_07275, DLE54_07280), as in step 7 of module M00053.
2. dUDP <=> dUTP. Reaction R02331 (DLE54_08980), as in step 8 of module M00053.
3. dUTP => dUMP. dUTP + H2O <=> dUMP + Diphosphate (R02100, EC 3.6.1.23). Catalysed by dUTP diphosphatase: DLE54_08565.
4. dUMP => dTMP. dUMP + 5,10-Methylenetetrahydrofolate <=> Dihydrofolate + dTMP (R02101, EC 2.1.1.45). Catalysed by thymidylate synthase: DLE54_11315.
5. dTMP => dTDP. ATP + dTMP <=> ADP + dTDP (R02094, EC 2.7.4.9). Catalysed by dTMP kinase: DLE54_00680.
6. dTDP <=> dTTP. ATP + dTDP <=> ADP + dTTP (R02093, EC 2.7.4.6). Catalysed by nucleoside-diphosphate kinase: DLE54_08980.

## Guanine ribonucleotide biosynthesis, IMP => GDP,GTP (module M00050, complete in this genome)
1. IMP => Xanthosine 5'-phosphate. IMP + NAD+ + H2O <=> Xanthosine 5'-phosphate + NADH + H+ (R01130, EC 1.1.1.205). Catalysed by IMP dehydrogenase: DLE54_06170.
2. Xanthosine 5'-phosphate => GMP. ATP + Xanthosine 5'-phosphate + Ammonia <=> AMP + Diphosphate + GMP (R01230, EC 6.3.5.2). Catalysed by GMP synthase (glutamine-hydrolysing): DLE54_00085. Alternatively: ATP + Xanthosine 5'-phosphate + L-Glutamine + H2O <=> AMP + Diphosphate + GMP + L-Glutamate (R01231, EC 6.3.5.2). Catalysed by GMP synthase (glutamine-hydrolysing): DLE54_00085.
3. GMP <=> GDP. ATP + GMP <=> ADP + GDP (R00332, EC 2.7.4.8). Catalysed by guanylate kinase: DLE54_02955.
4. GDP <=> GTP. ATP + GDP <=> ADP + GTP (R00330, EC 2.7.4.6). Catalysed by nucleoside-diphosphate kinase: DLE54_08980.

## Pyrimidine ribonucleotide biosynthesis, UMP => UDP/UTP,CDP/CTP (module M00052, complete in this genome)
1. UMP <=> UDP. ATP + UMP <=> ADP + UDP (R00158, EC 2.7.4.22). Catalysed by uridylate kinase: DLE54_08425.
2. UDP <=> UTP. ATP + UDP <=> ADP + UTP (R00156, EC 2.7.4.6). Catalysed by nucleoside-diphosphate kinase: DLE54_08980.
3. UTP => CTP. ATP + UTP + Ammonia <=> ADP + Orthophosphate + CTP (R00571, EC 6.3.4.2). Catalysed by CTP synthase: pyrG (DLE54_07760). Alternatively: ATP + UTP + L-Glutamine + H2O <=> ADP + Orthophosphate + CTP + L-Glutamate (R00573, EC 6.3.4.2). Catalysed by CTP synthase: pyrG.
4. CTP <=> CDP. ATP + CDP <=> ADP + CTP (R00570, EC 2.7.4.6). Catalysed by nucleoside-diphosphate kinase: DLE54_08980.

## Adenine ribonucleotide degradation, AMP => Urate (module M00958, complete in this genome)
1. AMP => IMP. Reaction R00181. No gene is listed for this step.
2. IMP => Inosine. IMP + H2O <=> Inosine + Orthophosphate (R01126, EC 3.1.3.5). Catalysed by 5'-nucleotidase: DLE54_10210.
3. From the substrate of step 1: AMP => Adenosine. AMP + H2O <=> Adenosine + Orthophosphate (R00183, EC 3.1.3.5). Catalysed by 5'-nucleotidase: DLE54_10210.
4. Adenosine => Inosine. Adenosine + H2O <=> Inosine + Ammonia (R01560, EC 3.5.4.4). Catalysed by purine-nucleoside/S-methyl-5'-thioadenosine phosphorylase / adenosine deaminase: DLE54_07245.
5. Inosine <=> Hypoxanthine. Inosine + Orthophosphate <=> Hypoxanthine + alpha-D-Ribose 1-phosphate (R01863, EC 2.4.2.1). Catalysed by purine-nucleoside/S-methyl-5'-thioadenosine phosphorylase / adenosine deaminase: DLE54_07245; purine/pyrimidine-nucleoside phosphorylase: DLE54_00785, DLE54_04345.
6. Hypoxanthine => Xanthine. Hypoxanthine + NAD+ + H2O <=> Xanthine + NADH + H+ (R01768, EC 1.17.1.4). Catalysed by xanthine dehydrogenase YagR molybdenum-binding subunit: DLE54_05135; xanthine dehydrogenase YagS FAD-binding subunit: DLE54_05130; xanthine dehydrogenase YagT iron-sulfur-binding subunit: DLE54_05125.
7. Xanthine => Urate. Xanthine + NAD+ + H2O <=> Urate + NADH + H+ (R02103, EC 1.17.1.4). Catalysed by xanthine dehydrogenase YagR molybdenum-binding subunit: DLE54_05135; xanthine dehydrogenase YagS FAD-binding subunit: DLE54_05130; xanthine dehydrogenase YagT iron-sulfur-binding subunit: DLE54_05125.

## Adenine ribonucleotide biosynthesis, IMP => ADP,ATP (module M00049, complete in this genome)
1. IMP => N6-(1,2-Dicarboxyethyl)-AMP. GTP + IMP + L-Aspartate <=> GDP + Orthophosphate + N6-(1,2-Dicarboxyethyl)-AMP (R01135, EC 6.3.4.4). Catalysed by adenylosuccinate synthase: DLE54_08480.
2. N6-(1,2-Dicarboxyethyl)-AMP => AMP. N6-(1,2-Dicarboxyethyl)-AMP <=> Fumarate + AMP (R01083, EC 4.3.2.2). Catalysed by adenylosuccinate lyase: DLE54_04835.
3. AMP <=> ADP. ATP + AMP <=> 2 ADP (R00127, EC 2.7.4.3). Catalysed by adenylate kinase: DLE54_04050.
4. ADP <=> ATP. ATP + NDP <=> ADP + Nucleoside triphosphate (R00331, EC 2.7.4.6). Catalysed by nucleoside-diphosphate kinase: DLE54_08980.

## Guanine ribonucleotide degradation, GMP => Urate (module M00959, partly present)
1. GMP => Guanosine. GMP + H2O <=> Guanosine + Orthophosphate (R01227, EC 3.1.3.5). Catalysed by 5'-nucleotidase: DLE54_10210.
2. Guanosine <=> Guanine. Guanosine + Orthophosphate <=> Guanine + alpha-D-Ribose 1-phosphate (R02147, EC 2.4.2.1). Catalysed by purine-nucleoside/S-methyl-5'-thioadenosine phosphorylase / adenosine deaminase: DLE54_07245; purine/pyrimidine-nucleoside phosphorylase: DLE54_00785, DLE54_04345.
3. Guanine => Xanthine. Reaction R01676. No gene is listed for this step.
4. Xanthine => Urate. Reaction R02103 (DLE54_05135, DLE54_05130, DLE54_05125), as in step 7 of module M00958.

## Further reactions
  Adenine <=> AMP. AMP + Diphosphate <=> Adenine + 5-Phospho-alpha-D-ribose 1-diphosphate (R00190, EC 2.4.2.7). Catalysed by adenine phosphoribosyltransferase: DLE54_06125.
  Hypoxanthine => IMP. IMP + Diphosphate <=> Hypoxanthine + 5-Phospho-alpha-D-ribose 1-diphosphate (R01132, EC 2.4.2.8). Catalysed by hypoxanthine phosphoribosyltransferase: DLE54_05900.
  dGTP => Deoxyguanosine. dGTP + H2O <=> Deoxyguanosine + Triphosphate (R01856, EC 3.1.5.1). Catalysed by dGTPase: DLE54_09005.
  dGMP => Deoxyguanosine. dGMP + H2O <=> Deoxyguanosine + Orthophosphate (R01968, EC 3.1.3.5). Catalysed by 5'-nucleotidase: DLE54_10210.
  Guanine => GMP. GMP + Diphosphate <=> Guanine + 5-Phospho-alpha-D-ribose 1-diphosphate (R01229, EC 2.4.2.8). Catalysed by hypoxanthine phosphoribosyltransferase: DLE54_05900.
  dGMP <=> dGDP. ATP + dGMP <=> ADP + dGDP (R02090, EC 2.7.4.8). Catalysed by guanylate kinase: DLE54_02955.
  Uracil => UMP. UMP + Diphosphate <=> Uracil + 5-Phospho-alpha-D-ribose 1-diphosphate (R00966, EC 2.4.2.9). Catalysed by uracil phosphoribosyltransferase: DLE54_10915.
  UMP => Uridine. UMP + H2O <=> Uridine + Orthophosphate (R00963, EC 3.1.3.5). Catalysed by 5'-nucleotidase: DLE54_10210.
  Uridine <=> Uracil. Uridine + Orthophosphate <=> Uracil + alpha-D-Ribose 1-phosphate (R01876, EC 2.4.2.2). Catalysed by purine/pyrimidine-nucleoside phosphorylase: DLE54_00785, DLE54_04345.
  CMP => Cytidine. CMP + H2O <=> Cytidine + Orthophosphate (R00511, EC 3.1.3.5). Catalysed by 5'-nucleotidase: DLE54_10210.
  CMP <=> CDP. ATP + CMP <=> ADP + CDP (R00512, EC 2.7.4.25). Catalysed by CMP/dCMP kinase: DLE54_07330.
  Cytidine <=> Cytosine. Cytidine + Orthophosphate <=> Cytosine + alpha-D-Ribose 1-phosphate (R02296, EC 2.4.2.2). Catalysed by purine/pyrimidine-nucleoside phosphorylase: DLE54_00785, DLE54_04345.
  dUMP => dUDP. ATP + dUMP <=> ADP + dUDP (R02098, EC 2.7.4.9). Catalysed by dTMP kinase: DLE54_00680.
  dUMP => Deoxyuridine. dUMP + H2O <=> Deoxyuridine + Orthophosphate (R02102, EC 3.1.3.5). Catalysed by 5'-nucleotidase: DLE54_10210.
  dCMP => Deoxycytidine. dCMP + H2O <=> Deoxycytidine + Orthophosphate (R01664, EC 3.1.3.5). Catalysed by 5'-nucleotidase: DLE54_10210.
  dCMP <=> dCDP. ATP + dCMP <=> ADP + dCDP (R01665, EC 2.7.4.25). Catalysed by CMP/dCMP kinase: DLE54_07330.
  dCTP => dUTP. dCTP + H2O <=> dUTP + Ammonia (R02325, EC 3.5.4.13). Catalysed by dCTP deaminase: DLE54_07905.
  dTMP => Thymidine. dTMP + H2O <=> Thymidine + Orthophosphate (R01569, EC 3.1.3.5). Catalysed by 5'-nucleotidase: DLE54_10210.
  Thymidine <=> Thymine. Thymidine + Orthophosphate <=> Thymine + 2-Deoxy-D-ribose 1-phosphate (R01570, EC 2.4.2.2). Catalysed by purine/pyrimidine-nucleoside phosphorylase: DLE54_00785, DLE54_04345.
  dTTP => dTMP. dTTP + H2O <=> dTMP + Diphosphate (R11323, EC 3.6.1.9, 3.6.1.-). Catalysed by nucleoside triphosphate diphosphatase: DLE54_01375; nucleoside triphosphate pyrophosphatase: maf (DLE54_02165).
  Adenosine <=> Adenine. Adenosine + Orthophosphate <=> Adenine + alpha-D-Ribose 1-phosphate (R01561, EC 2.4.2.1). Catalysed by purine-nucleoside/S-methyl-5'-thioadenosine phosphorylase / adenosine deaminase: DLE54_07245; purine/pyrimidine-nucleoside phosphorylase: DLE54_00785, DLE54_04345.
  Xanthine => Xanthosine 5'-phosphate. Xanthosine 5'-phosphate + Diphosphate <=> Xanthine + 5-Phospho-alpha-D-ribose 1-diphosphate (R02142, EC 2.4.2.8). Catalysed by hypoxanthine phosphoribosyltransferase: DLE54_05900.
  Xanthosine 5'-phosphate => Xanthosine. Xanthosine 5'-phosphate + H2O <=> Xanthosine + Orthophosphate (R02719, EC 3.1.3.5). Catalysed by 5'-nucleotidase: DLE54_10210.
  Xanthosine <=> Xanthine. Xanthosine + Orthophosphate <=> Xanthine + alpha-D-Ribose 1-phosphate (R02297, EC 2.4.2.1). Catalysed by purine/pyrimidine-nucleoside phosphorylase: DLE54_00785, DLE54_04345.
  ATP => AMP. ATP + H2O <=> AMP + Diphosphate (R00087, EC 3.6.1.9). Catalysed by nucleoside triphosphate diphosphatase: DLE54_01375.
  GTP => GMP. GTP + H2O <=> GMP + Diphosphate (R00426, EC 3.6.1.9). Catalysed by nucleoside triphosphate diphosphatase: DLE54_01375.
  UTP => UMP. UTP + H2O <=> UMP + Diphosphate (R00662, EC 3.6.1.9, 3.6.1.-). Catalysed by nucleoside triphosphate diphosphatase: DLE54_01375; nucleoside triphosphate pyrophosphatase: maf; UTP pyrophosphatase: DLE54_00710.
  CTP => CMP. CTP + H2O <=> CMP + Diphosphate (R00515, EC 3.6.1.9, 3.6.1.-). Catalysed by nucleoside triphosphate diphosphatase: DLE54_01375; nucleoside triphosphate pyrophosphatase: maf.
  XTP => Xanthosine 5'-phosphate. XTP + H2O <=> Xanthosine 5'-phosphate + Diphosphate (R02720, EC 3.6.1.66). Catalysed by XTP/dITP diphosphohydrolase: rdgB (DLE54_01555).
  dIDP <=> dITP. ATP + dIDP <=> ADP + dITP (R03530, EC 2.7.4.6). Catalysed by nucleoside-diphosphate kinase: DLE54_08980.
  dITP => 2'-Deoxyinosine 5'-phosphate. dITP + H2O <=> 2'-Deoxyinosine 5'-phosphate + Diphosphate (R03531, EC 3.6.1.66). Catalysed by XTP/dITP diphosphohydrolase: rdgB.
  2'-Deoxyinosine 5'-phosphate => Deoxyinosine. 2'-Deoxyinosine 5'-phosphate + H2O <=> Deoxyinosine + Orthophosphate (R12958, EC 3.1.3.5). Catalysed by 5'-nucleotidase: DLE54_10210.
  IDP <=> ITP. ATP + IDP <=> ADP + ITP (R00722, EC 2.7.4.6). Catalysed by nucleoside-diphosphate kinase: DLE54_08980.
  dAMP <=> dADP. ATP + dAMP <=> ADP + dADP (R01547, EC 2.7.4.3). Catalysed by adenylate kinase: DLE54_04050.
  dAMP => Deoxyadenosine. dAMP + H2O <=> Deoxyadenosine + Orthophosphate (R02088, EC 3.1.3.5). Catalysed by 5'-nucleotidase: DLE54_10210.

## Modules complete in this genome
  Adenine ribonucleotide biosynthesis, IMP => ADP,ATP (M00049)
  Guanine ribonucleotide biosynthesis, IMP => GDP,GTP (M00050)
  Pyrimidine ribonucleotide biosynthesis, UMP => UDP/UTP,CDP/CTP (M00052)
  Deoxyribonucleotide biosynthesis, ADP/GDP/CDP/UDP => dATP/dGTP/dCTP/dUTP (M00053)
  Pyrimidine deoxyribonucleotide biosynthesis, UDP => dTTP (M00938)
  Adenine ribonucleotide degradation, AMP => Urate (M00958)
